Reactions with no subsystem in Streptococcus constellatus subsp. constellatus (part 2 of 2)
Subsystem of Generated by homology with MetaCyc database (JunGeng/Microbiota-D3), a genome-scale metabolic model of Streptococcus constellatus subsp. constellatus. It holds 198 reactions and 202 genes.

96. beta-D-galactopyranosyl-(1rarr6)-D-galactopyranose 1,6-beta-galactosidase (RXN-19768)
   beta-D-galactopyranosyl-(1rarr6)-D-galactopyranose + H2O → 2 Galactose  (system)
   Genes: I6J13_RS07410 [WP_022524531.1]

97. beta-D-galactopyranosyl-(1rarr3)-D-galactopyranose 1,3-beta-galactosidase (RXN-19766), EC 3.2.1.145
   beta-D-galactopyranosyl-(1rarr3)-D-galactopyranose + H2O → 2 Galactose  (system)
   Genes: I6J13_RS07410 [WP_022524531.1]

98. p-nitrophenyl-beta-D-galactoside beta-galactosidase (RXN-19765), EC 3.2.1.23
   p-nitrophenyl-beta-D-galactoside + H2O → Galactose + 4-nitrophenol + H+  (system)
   Genes: I6J13_RS07410 [WP_022524531.1]

99. diffusion of glycerol (TRANS-RXN-131)
   ⇌
   Genes: I6J13_RS07400 [WP_006269097.1]

100. 16S rRNA m4C1402 methyltransferase (RXN-11638), EC 2.1.1.199
   16S rRNA cytosine + S-Adenosyl-L-methionine → 16S-rRNA-N4-methylcytidine1402 + S-adenosyl-L-homocysteine + H+  (system)
   Genes: rsmH [WP_006270105.1]

101. transport of glucose (TRANS-RXN0-574)
   →
   Genes: I6J13_RS06350 [WP_006270482.1]

102. 16S rRNA m5C967 methyltransferase (RXN-11591), EC 2.1.1.176
   16S-rRNA-cytosine967 + S-Adenosyl-L-methionine → 16S-rRNA-5-O-methylcytosine967 + S-adenosyl-L-homocysteine + H+  (system)
   Genes: rsmB [WP_003070239.1]

103. 23S rRNA m2A2503 methyltransferase (RXN-11586), EC 2.1.1.192
   23S-rRNA-adenine-2503 + 2 Reduced-2Fe-2S-Ferredoxins + 2 S-Adenosyl-L-methionine → 23S-rRNA-2-methyladenine2503 + S-adenosyl-L-homocysteine + 5'-deoxyadenosine + L-methionine + 2 Oxidized-2Fe-2S-Ferredoxins  (system)
   Genes: rlmN [WP_006269861.1]

104. lanthionine ABC transporter (TRANS-RXN0-513)
   ATP + H2O → ADP + H+ + phosphate  (system)
   Genes: I6J13_RS08880 [WP_006270065.1] or I6J13_RS08940 [WP_006270082.1] or I6J13_RS08935 [WP_100207688.1]

105. 23S rRNA m5U1939 methyltransferase (RXN-11601), EC 2.1.1.190
   23S-rRNA-uracil-1939 + S-Adenosyl-L-methionine → 23S-rRNA 5-methyluridine + S-adenosyl-L-homocysteine + H+  (system)
   Genes: rlmD [WP_006269730.1]

106. putative inorganic phosphate export protein (TRANS-RXN0-470)
   →
   Genes: I6J13_RS08700 [WP_006269954.1]

107. 23S rRNA m1G745 methyltransferase (RXN-11573), EC 2.1.1.187
   23S-rRNA-guanine-745 + S-Adenosyl-L-methionine → 23S-rRNA-N1-methylguanine745 + S-adenosyl-L-homocysteine + H+  (system)
   Genes: I6J13_RS06010 [WP_006270601.1]

108. 16S rRNA (cytidine1409-2'-O)-methyltransferase (RXN-12462), EC 2.1.1.227
   16S-rRNA-cytidine1409 + S-Adenosyl-L-methionine → 16S-rRNA-2-O-methylcytidine1409 + S-adenosyl-L-homocysteine + H+  (system)
   Genes: I6J13_RS04350 [WP_003068218.1]

109. 23S rRNA 2'-O-ribose G2251 methyltransferase (RXN-11588), EC 2.1.1.185
   23S-rRNA-guanine-2551 + S-Adenosyl-L-methionine → 2-O-methylguanosine2251 in 23S rRNA + S-adenosyl-L-homocysteine + H+  (system)
   Genes: rlmB [WP_022524563.1]

110. chloride:H+ antiporter;chloride:H+ antiporter ClcA (RXN0-2501)
   ⇌
   Genes: I6J13_RS01925 [WP_006269587.1]

111. 23S rRNA m5C1962 methyltransferase (RXN-11602), EC 2.1.1.191
   23S-rRNA-cytosine-1962 + S-Adenosyl-L-methionine → 23S-rRNA-5-methylcytosine1962 + S-adenosyl-L-homocysteine + H+  (system)
   Genes: I6J13_RS03750 [WP_006269646.1]

112. nitroimidazole export (TRANS-RXN-273)
   →
   Genes: I6J13_RS06750 [WP_006269334.1]

113. 23S rRNA m2G2445 methyltransferase (RXN-11574), EC 2.1.1.173
   23S-rRNA-guanine-2445 + S-Adenosyl-L-methionine → 23S-RRNA-N2-METHYLGUANINE2445 + S-adenosyl-L-homocysteine + H+  (system)
   Genes: I6J13_RS09000 [WP_006270067.1]

114. 23S rRNA (cytidine1920-2'-O)-methyltransferase (RXN-12463), EC 2.1.1.226
   23S-rRNA-cytidine-1920 + S-Adenosyl-L-methionine → 23S-rRNA-2-O-methylcytidine1920 + S-adenosyl-L-homocysteine + H+  (system)
   Genes: I6J13_RS04350 [WP_003068218.1]

115. diffusion of arsenite (TRANS-RXN0-551)
   ⇌
   Genes: I6J13_RS07400 [WP_006269097.1]

116. N-acetyl-DL-methionine transport (TRANS-RXN0-510)
   ATP + H2O → ADP + H+ + phosphate  (system)
   Genes: ftsE [WP_003069826.1] or I6J13_RS04875 [WP_006270215.1] or I6J13_RS04860 [WP_006270229.1] or I6J13_RS04865 [WP_006270278.1]

117. transport of L-valine (ABC-36-RXN), EC 7.4.2.2
   ATP + H2O → ADP + H+ + phosphate  (system)
   Genes: I6J13_RS00140 [WP_003070044.1] or I6J13_RS00130 [WP_006269828.1] or I6J13_RS00135 [WP_006269840.1] or I6J13_RS00125 [WP_037565780.1]

118. transport of adenine (TRANS-RXN0-447)
   ⇌
   Genes: I6J13_RS08610 [WP_003070376.1]

119. maltose ABC transporter (ABC-16-RXN), EC 7.5.2.1
   ATP + H2O → ADP + H+ + phosphate  (system)
   Genes: I6J13_RS06670 [WP_003026675.1] or I6J13_RS06675 [WP_003026676.1] or I6J13_RS06665 [WP_006269337.1]

120. Fe2+ transporter (TRANS-RXN-8)
   →
   Genes: feoB [WP_006269754.1]

121. norfloxacin:Na+ antiport (TRANS-RXN-347)
   ⇌
   Genes: I6J13_RS01935 [WP_006269498.1]

122. L-phenylalanine transport;transport of L-phenylalanine (TRANS-RXN-312), EC 7.4.2.2
   ATP + H2O → ADP + H+ + phosphate  (system)
   Genes: I6J13_RS00140 [WP_003070044.1] or I6J13_RS00130 [WP_006269828.1] or I6J13_RS00120 [WP_006269829.1] or I6J13_RS00135 [WP_006269840.1] or I6J13_RS00125 [WP_037565780.1]

123. Cu-ATPase;copper-transporting ATPase;Cu transporting P-type ATPase;copper P1B-ATPase (TRANS-RXN-178)
   ATP + H2O → ADP + H+ + phosphate  (system)
   Genes: I6J13_RS04145 [WP_006269612.1]
   Evidence: PMID 7499355

124. branched chain amino acid transporter BrnQ (TRANS-RXN-126)
   ⇌
   Genes: brnQ [WP_006269526.1]

125. transport of D-xylose (ABC-33-RXN)
   ATP + H2O → ADP + H+ + phosphate  (system)
   Genes: I6J13_RS02345 [WP_006269415.1]

126. transport of L-glutamate (ABC-13-RXN), EC 7.4.2.1
   ATP + H2O → ADP + H+ + phosphate  (system)
   Genes: I6J13_RS02530 [WP_006269402.1] or I6J13_RS00045 [WP_006269884.1] or I6J13_RS08875 [WP_006270073.1]

127. transport of D-cycloserine (RXN0-5203)
   ⇌
   Genes: I6J13_RS08955 [WP_006270063.1]
   Evidence: PMID 4574696, 1097389

128. L-cystine ABC transporter (TRANS-RXN0-593)
   ATP + H2O → ADP + H+ + phosphate  (system)
   Genes: I6J13_RS08880 [WP_006270065.1] or I6J13_RS08940 [WP_006270082.1] or I6J13_RS08935 [WP_100207688.1]

129. maltotriose ABC transporter (TRANS-RXN0-503), EC 7.5.2.1
   ATP + H2O → ADP + H+ + phosphate  (system)
   Genes: I6J13_RS06670 [WP_003026675.1] or I6J13_RS06675 [WP_003026676.1] or I6J13_RS06665 [WP_006269337.1]

130. Transport of a dipeptide (ABC-8-RXN)
   ATP + H2O → ADP + H+ + phosphate  (system)
   Genes: I6J13_RS05135 [WP_006268109.1]

131. transport of ferric enterobactin (ABC-10-RXN)
   ATP + H2O → ADP + H+ + phosphate  (system)
   Genes: I6J13_RS07665 [WP_006269725.1]

132. transport of L-aspartate (TRANS-RXN0-222), EC 7.4.2.1
   ATP + H2O → ADP + H+ + phosphate  (system)
   Genes: I6J13_RS02530 [WP_006269402.1] or I6J13_RS00045 [WP_006269884.1] or I6J13_RS08875 [WP_006270073.1]

133. transport of D-serine (RXN0-5130)
   ⇌
   Genes: I6J13_RS08955 [WP_006270063.1]
   Evidence: PMID 4574696, 1097389

134. D-glucosamine PTS permease (TRANS-RXN-167A), EC 2.7.1.191
   GLUM + Hpr-pi-phospho-L-histidines → D-Glucosamine phosphate + -His-  (system)
   Genes: I6J13_RS08595 [WP_003070382.1] or I6J13_RS08590 [WP_003070383.1] or I6J13_RS08585 [WP_003070386.1] or I6J13_RS05730 [WP_003070729.1] or I6J13_RS07425 [WP_006270396.1] or I6J13_RS07415 [WP_006270402.1] or I6J13_RS04645 [WP_037565534.1]

135. diffusion of glyceraldehyde (TRANS-RXN0-536)
   ⇌
   Genes: I6J13_RS07400 [WP_006269097.1]

136. myo-inositol-6-phosphate monophosphatase (RXN-10954), EC 3.1.3.25
   1D-myo-inositol 6-monophosphate + H2O → myo-inositol + phosphate  (system)
   Genes: I6J13_RS01210 [WP_006270534.1]

137. myo-inositol-5-phosphate monophosphatase (RXN-10953), EC 3.1.3.25
   1D-myo-inositol 5-monophosphate + H2O → myo-inositol + phosphate  (system)
   Genes: I6J13_RS01210 [WP_006270534.1]

138. putrescine/spermidine ABC transporter;transport of putresince (ABC-25-RXN)
   ATP + H2O → ADP + H+ + phosphate  (system)
   Genes: WP_006268861.1 or I6J13_RS02725 [WP_006269893.1] or I6J13_RS02735 [WP_006269898.1] or I6J13_RS02730 [WP_006269900.1] or I6J13_RS02720 [WP_006269903.1] or I6J13_RS00770 [WP_006269920.1]

139. uracil:H+ symporter;uracil:H+ symporter UraA (TRANS-RXN-132)
   ⇌
   Genes: I6J13_RS02450 [WP_006269390.1]

140. transport of maltose (TRANS-RXN0-575)
   →
   Genes: I6J13_RS06350 [WP_006270482.1]

141. Cu+ exporting P-type ATPase (TRANS-RXN0-207)
   ATP + H2O → ADP + H+ + phosphate  (system)
   Genes: I6J13_RS07685 [WP_006269726.1]

142. methionine transport (RXN0-4522)
   ATP + H2O → ADP + H+ + phosphate  (system)
   Genes: ftsE [WP_003069826.1] or I6J13_RS04875 [WP_006270215.1] or I6J13_RS04860 [WP_006270229.1] or I6J13_RS04865 [WP_006270278.1]

143. cefoperazone ABC exporter (TRANS-RXN-366), EC 7.6.2.2
   ATP + H2O → ADP + H+ + phosphate  (system)
   Genes: I6J13_RS00235 [WP_006269827.1] or I6J13_RS08845 [WP_006270055.1]

144. 2-O-alpha-mannosyl-D-glycerate specific PTS enzyme II (RXN0-2522), EC 2.7.1.195
   2-O-(alpha-D-mannosyl)-D-glycerate + Hpr-pi-phospho-L-histidines → 2-O-(6-phospho-alpha-D-mannosyl)-D-glycerate + -His-  (system)
   Genes: I6J13_RS00970 [WP_006270594.1]

145. L-methionine S-oxide transport (TRANS-RXN0-511)
   ATP + H2O → ADP + H+ + phosphate  (system)
   Genes: ftsE [WP_003069826.1] or I6J13_RS04875 [WP_006270215.1] or I6J13_RS04860 [WP_006270229.1] or I6J13_RS04865 [WP_006270278.1]

146. tetraphenylphosphonium:Na+ antiport (TRANS-RXN-348)
   ⇌
   Genes: I6J13_RS01935 [WP_006269498.1]

147. D-cystine ABC transporter (TRANS-RXN-290)
   ATP + H2O → ADP + H+ + phosphate  (system)
   Genes: I6J13_RS08880 [WP_006270065.1] or I6J13_RS08940 [WP_006270082.1] or I6J13_RS08935 [WP_100207688.1]

148. transport and phosphorylation of salicin;transport of salicin (TRANS-RXN-153A), EC 2.7.1.199
   salicin + Hpr-pi-phospho-L-histidines → salicin 6-phosphate + -His-  (system)
   Genes: I6J13_RS05655 [WP_006270020.1]

149. salicin 6-phosphate glucohydrolase (RXN0-5297), EC 3.2.1.86
   salicin 6-phosphate + H2O → salicyl alcohol + beta-D-glucose 6-phosphate  (system)
   Genes: I6J13_RS08310 [WP_006269807.1] or I6J13_RS05660 [WP_006270042.1]

150. homocystine ABC transporter (TRANS-RXN0-617)
   ATP + H2O → ADP + H+ + phosphate  (system)
   Genes: I6J13_RS08880 [WP_006270065.1] or I6J13_RS08940 [WP_006270082.1] or I6J13_RS08935 [WP_100207688.1]

151. branched chain amino acid transporter BrnQ (TRANS-RXN-126A)
   ⇌
   Genes: brnQ [WP_006269526.1]

152. djenkolate ABC transporter (TRANS-RXN0-508)
   ATP + H2O → ADP + H+ + phosphate  (system)
   Genes: I6J13_RS08880 [WP_006270065.1] or I6J13_RS08940 [WP_006270082.1] or I6J13_RS08935 [WP_100207688.1]

153. transport of glycerol-3-phosphate (ABC-34-RXN)
   ATP + H2O → ADP + H+ + phosphate  (system)
   Genes: I6J13_RS05425 [WP_006270295.1] or I6J13_RS07540 [WP_006270401.1]

154. flavin mononucleotide (FMN) export (TRANS-RXN0-595)
   →
   Genes: I6J13_RS07620 [WP_006270390.1]

155. 2-deoxy-D-glucose PTS permease (TRANS-RXN0-540), EC 2.7.1.199
   2-Deoxy-D-glucose + Hpr-pi-phospho-L-histidines → 2-deoxy-D-glucose 6-phosphate + -His-  (system)
   Genes: I6J13_RS08595 [WP_003070382.1] or I6J13_RS08590 [WP_003070383.1] or I6J13_RS08585 [WP_003070386.1] or I6J13_RS05730 [WP_003070729.1] or I6J13_RS07425 [WP_006270396.1] or I6J13_RS07415 [WP_006270402.1]

156. maltotetraose ABC transporter (TRANS-RXN0-504), EC 7.5.2.1
   ATP + H2O → ADP + H+ + phosphate  (system)
   Genes: I6J13_RS06670 [WP_003026675.1] or I6J13_RS06675 [WP_003026676.1] or I6J13_RS06665 [WP_006269337.1]

157. transport of ferric dicitrate (ABC-9-RXN)
   ATP + H2O → ADP + H+ + phosphate  (system)
   Genes: I6J13_RS05550 [WP_003070701.1] or I6J13_RS04325 [WP_006269739.1]

158. transport of beta-alanine (RXN0-5201)
   ⇌
   Genes: I6J13_RS08955 [WP_006270063.1]
   Evidence: PMID 4574696, 1097389

159. K+ transporter Kup;K+ transporter TrkH;K+ transporter TrkG (TRANS-RXN-3)
   ⇌
   Genes: I6J13_RS04490 [WP_006269470.1]

160. trehalose PTS permease (TRANS-RXN-168), EC 2.7.1.201
   Hpr-pi-phospho-L-histidines + alpha,alpha-trehalose → -His- + alpha,alpha-trehalose 6-phosphate  (system)
   Genes: treP [WP_037565804.1]

161. diffusion of glycine (TRANS-RXN0-537)
   ⇌
   Genes: I6J13_RS07400 [WP_006269097.1]

162. selenate ABC transporter;selenate  ABC transporter (TRANS-RXN0-478)
   ATP + H2O → ADP + H+ + phosphate  (system)
   Genes: I6J13_RS06575 [WP_006269784.1]

163. thiosulfate ABC transporter (ABC-7-RXN)
   ATP + H2O → ADP + H+ + phosphate  (system)
   Genes: I6J13_RS06575 [WP_006269784.1]

164. 7,8-dihydro-8-oxoguanine DNA glycosylase (RXN-18435), EC 3.2.2.23
   DNA-With-GO + H2O → 7,8-dihydro-8-oxoguanine + DNA with removed adenine mismatch leaving an AP site  (system)
   Genes: mutM [WP_006269523.1]

165. transport of D-alanine (TRANS-RXN-62A)
   ⇌
   Genes: I6J13_RS08955 [WP_006270063.1]

166. 4-hydroxybutanoyl-CoA oxidase (RXN-18383), EC 1.3.3.6
   4-hydroxybutanoyl-CoA + oxygen → hydrogen peroxide + 4-hydroxycrotonyl-CoA  (system)
   Genes: fadE [WP_006269555.1]
   Evidence: PMID 24497638

167. calmodulin-stimulated calcium-ATPase;plastid envelope ATPase;calcium-transporting ATPase;plasma membrane calcium-transporting ATPase;plasma membrane Ca2+-ATPase (TRANS-RXN-194)
   ATP + H2O → ADP + H+ + phosphate  (system)
   Genes: mgtA [WP_006269838.1] or I6J13_RS00620 [WP_006270128.1]

168. D-mannose PTS permease (TRANS-RXN-165), EC 2.7.1.191
   D-Mannose + Hpr-pi-phospho-L-histidines → D-mannose-6-phosphate + -His-  (system)
   Genes: I6J13_RS08595 [WP_003070382.1] or I6J13_RS08590 [WP_003070383.1] or I6J13_RS08585 [WP_003070386.1] or I6J13_RS05730 [WP_003070729.1] or I6J13_RS07425 [WP_006270396.1] or I6J13_RS07415 [WP_006270402.1]

169. transport of a glycerophosphodiester (TRANS-RXN0-573)
   ATP + H2O → ADP + H+ + phosphate  (system)
   Genes: I6J13_RS05425 [WP_006270295.1] or I6J13_RS07540 [WP_006270401.1]

170. transport of molybdate;molybdate ABC transporter (ABC-19-RXN)
   ATP + H2O → ADP + H+ + phosphate  (system)
   Genes: I6J13_RS06575 [WP_006269784.1]

171. deoxycholate:Na+ antiport (TRANS-RXN-349)
   ⇌
   Genes: I6J13_RS01935 [WP_006269498.1]

172. transport and phosphorylation of L-ascorbate (RXN0-2461), EC 2.7.1.194
   L-ascorbate + Hpr-pi-phospho-L-histidines → -His- + L-ascorbate 6-phosphate  (system)
   Genes: I6J13_RS05230 [WP_003070596.1] or I6J13_RS05885 [WP_003070775.1] or I6J13_RS05875 [WP_006269994.1]

173. diaminopimelate ABC transporter (TRANS-RXN-291)
   ATP + H2O → ADP + H+ + phosphate  (system)
   Genes: I6J13_RS08880 [WP_006270065.1] or I6J13_RS08940 [WP_006270082.1] or I6J13_RS08935 [WP_100207688.1]

174. flavin adenine dinucleotide (FAD) export (TRANS-RXN-272)
   →
   Genes: I6J13_RS07620 [WP_006270390.1]

175. transport and phosphorylation of chitobiose (TRANS-RXN-155B), EC 2.7.1.196
   Chitobiose + Hpr-pi-phospho-L-histidines → N,N'-diacetylchitobiose 6'-phosphate + -His-  (system)
   Genes: I6J13_RS08260 [WP_003026394.1] or I6J13_RS03920 [WP_006269628.1] or celB [WP_006270312.1]

176. V-type Na+-translocating ATPase (3.6.3.15-RXN), EC 7.2.2.1
   ATP + H2O ⇌ ADP + H+ + phosphate  (system)
   Genes: I6J13_RS07610 [WP_003036990.1] or I6J13_RS07605 [WP_003071147.1] or I6J13_RS07580 [WP_003071156.1] or I6J13_RS07595 [WP_006270371.1] or I6J13_RS07575 [WP_006270373.1] or I6J13_RS07590 [WP_006270400.1]

177. branched chain amino acid transporter BrnQ (TRANS-RXN-126B)
   ⇌
   Genes: brnQ [WP_006269526.1]

178. transport of L-leucine;L-leucine transport (ABC-35-RXN), EC 7.4.2.2
   ATP + H2O → ADP + H+ + phosphate  (system)
   Genes: I6J13_RS00140 [WP_003070044.1] or I6J13_RS00130 [WP_006269828.1] or I6J13_RS00120 [WP_006269829.1] or I6J13_RS00135 [WP_006269840.1] or I6J13_RS00125 [WP_037565780.1]

179. transport of L-isoleucine (ABC-15-RXN), EC 7.4.2.2
   ATP + H2O → ADP + H+ + phosphate  (system)
   Genes: I6J13_RS00140 [WP_003070044.1] or I6J13_RS00130 [WP_006269828.1] or I6J13_RS00135 [WP_006269840.1] or I6J13_RS00125 [WP_037565780.1]

180. ribonucleoside triphosphate reductase activase (RNTRACTIV-RXN)
   Reduced-flavodoxins + Ribonuc-tri-P-reductases-inactive + S-Adenosyl-L-methionine → 5'-deoxyadenosine + FMNH + L-methionine + H+ + Ribonuc-tri-P-reductases-active  (system)
   Genes: nrdG [WP_003038320.1]

181. methionine transport (TRANS-RXN0-202)
   ATP + H2O → ADP + H+ + phosphate  (system)
   Genes: ftsE [WP_003069826.1] or I6J13_RS04875 [WP_006270215.1] or I6J13_RS04860 [WP_006270229.1] or I6J13_RS04865 [WP_006270278.1]

182. plasma membrane H+-ATPase;vacuolar H+-ATPase;H+-exporting ATPase (3.6.3.6-RXN), EC 7.1.2.1
   ATP + H2O → ADP + H+ + phosphate  (system)
   Genes: I6J13_RS00360 [WP_006270156.1]

183. transport of L-glutamine (ABC-12-RXN), EC 7.4.2.1
   ATP + H2O → ADP + H+ + phosphate  (system)
   Genes: I6J13_RS06940 [WP_006268841.1] or I6J13_RS02525 [WP_006269406.1]

184. transport of L-alanine (RXN0-5202)
   ⇌
   Genes: I6J13_RS08955 [WP_006270063.1]
   Evidence: PMID 15221223

185. fosfomycin:H+ antiporter (TRANS-RXN-342)
   ⇌
   Genes: WP_037565590.1

186. glycine betaine ABC transporter (TRANS-RXN-283)
   ATP + H2O → ADP + H+ + phosphate  (system)
   Genes: I6J13_RS04040 [WP_006269603.1] or I6J13_RS04045 [WP_006269634.1]

187. alkyl hydroperoxide reductase (R4-RXN)
   Alkyl-Hydro-Peroxides + NADH + H+ → Alcohols + NAD+ + H2O  (system)
   Genes: ahpC [WP_003070257.1] or ahpF [WP_006270071.1]

188. uridine kinase (URKI-RXN), EC 2.7.1.48
   GTP + uridine → GDP + H+ + UMP  (system)
   Genes: udk [WP_003068781.1]

189. purine nucleoside phosphorylase;purine-nucleoside:phosphate ribosyltransferase (PNP-RXN), EC 2.4.2.1
   phosphate + Purine-Ribonucleosides ⇌ Purine-Bases + alpha-D-ribose-1-phosphate  (system)
   Genes: deoD [WP_006269621.1] or I6J13_RS03770 [WP_006269683.1]

190. peptidyl-prolyl cis-trans isomerase;Peptidyl-prolyl cis-trans isomerase B (PEPTIDYLPROLYL-ISOMERASE-RXN), EC 5.2.1.8
   Peptidylproline (omega=180) ⇌ Peptidylproline (omega=0)  (system)
   Genes: I6J13_RS09080 [WP_006270079.1] or tig [WP_006270234.1]

191. selenocysteine lyase (SELENOCYSTEINE-LYASE-RXN), EC 4.4.1.16
   A(H2) + L-selenocysteine → an oxidized electron carrier + L-alanine + 2 H+ + selenide  (system)
   Genes: I6J13_RS08915 [WP_003070293.1]

192. ribonucleoside-diphosphate kinase;nucleoside diphosphate kinase (NUCLEOSIDE-DIP-KIN-RXN), EC 2.7.4.6
   ATP + Nucleoside-Diphosphates → ADP + Nucleoside-Triphosphates  (system)
   Genes: ndk [WP_003068898.1]

193. maltose O-acetyltransferase (MALTACETYLTRAN-RXN), EC 2.3.1.79
   acetyl-CoA + Maltose → CoA + 6-O-acetyl-alpha-D-glucopyranosyl-(1rarr4)-D-glucose  (system)
   Genes: I6J13_RS02075 [WP_006269506.1]

194. protein-methionine-S-oxide reductase (1.8.4.12-RXN), EC 1.8.4.12
   Ox-Thioredoxin + Protein-L-methionine + H2O ⇌ (2S)-2-amino-4-[(R)-methylsulfinyl]butanoic acid residue + Red-Thioredoxin  (system)
   Genes: msrB [WP_006269564.1] or msrB [WP_006270620.1]

195. methionine sulfoxide reductase;methionine-(R)-sulfoxide reductase (1.8.4.14-RXN), EC 1.8.4.14
   L-methionine-(R)-S-oxide + Red-Thioredoxin → L-methionine + Ox-Thioredoxin + H2O  (system)
   Genes: I6J13_RS01430 [WP_006269496.1] or msrB [WP_006269564.1] or msrB [WP_006270620.1]

196. quinate dehydrogenase (RXN-7967), EC 1.1.1.282
   NAD(P)+ + L-quinate → 3-dehydroquinate + NADH-P-OR-NOP + H+  (system)
   Genes: I6J13_RS03740 [WP_006269679.1]

197. glyoxal reductase (RXN-19387), EC 1.1.1.91
   glyoxal + NADH-P-OR-NOP + H+ → glycolaldehyde + NAD(P)+  (system)
   Genes: I6J13_RS08715 [WP_006269955.1]

198. quinone oxidoreductase;quinone reductase;NAD(P)H:quinone oxidoreductase;NAD(P)H dehydrogenase (quinone) (NQOR-RXN), EC 1.6.5.2
   ETR-Quinones + NADH-P-OR-NOP + H+ → ETR-Quinols + NAD(P)+  (system)
   Genes: I6J13_RS05365 [WP_006270254.1]